Cardiolipin Biosynthesis CL(i-13:0/i-15:0/i-19:0/21:0) (PW449472)

Organism: Homo sapiens
Category: Metabolic

Summary
Cardiolipin (CL) is an important component of the inner mitochondrial membrane where it constitutes about 20% of the total lipid composition. It is essential for the optimal function of numerous enzymes that are involved in mitochondrial energy metabolism (Wikipedia). Cardiolipin biosynthesis occurs mainly in the mitochondria, but there also exists an alternative synthesis route for CDP-diacylglycerol that takes place in the endoplasmic reticulum. This second route may supplement this pathway. All membrane-localized enzymes are coloured dark green in the image. First, dihydroxyacetone phosphate (or glycerone phosphate) from glycolysis is used by the cytosolic enzyme glycerol-3-phosphate dehydrogenase [NAD(+)] to synthesize sn-glycerol 3-phosphate. Second, the mitochondrial outer membrane enzyme glycerol-3-phosphate acyltransferase esterifies an acyl-group to the sn-1 position of sn-glycerol 3-phosphate to form 1-acyl-sn-glycerol 3-phosphate (lysophosphatidic acid or LPA). Third, the enzyme 1-acyl-sn-glycerol-3-phosphate acyltransferase converts LPA into phosphatidic acid (PA or 1,2-diacyl-sn-glycerol 3-phosphate) by esterifying an acyl-group to the sn-2 position of the glycerol backbone. PA is then transferred to the inner mitochondrial membrane to continue cardiolipin synthesis. Fourth, magnesium-dependent phosphatidate cytidylyltransferase catalyzes the conversion of PA into CDP-diacylglycerol. Fifth, CDP-diacylglycerol--glycerol-3-phosphate 3-phosphatidyltransferase synthesizes phosphatidylglycerophosphate (PGP). Sixth, phosphatidylglycerophosphatase and protein-tyrosine phosphatase dephosphorylates PGP to form phosphatidylglycerol (PG). Last, cardiolipin synthase catalyzes the synthesis of cardiolipin by transferring a phosphatidyl group from a second CDP-diacylglycerol to PG. It requires a divalent metal cation cofactor.

Proteins
Glycerol-3-phosphate dehydrogenase [NAD(+)], cytoplasmic (GPD1, P21695); 1-Acyl-sn-glycerol-3-phosphate acyltransferase epsilon (AGPAT5, Q9NUQ2); Phosphatidate cytidylyltransferase 2 (CDS2, O95674); CDP-diacylglycerol--glycerol-3-phosphate 3-phosphatidyltransferase, mitochondrial (PGS1, Q32NB8); Phosphatidylglycerophosphatase and protein-tyrosine phosphatase 1 (PTPMT1, Q8WUK0); Cardiolipin synthase (CRLS1, Q9UJA2); Glycerol-3-phosphate acyltransferase

Genes in the diagram
GPAM

Metabolites
CDP-DG(i-13:0/i-15:0); Coenzyme A; Cytidine monophosphate; Cytidine triphosphate; Dihydroxyacetone phosphate; Glycerol 3-phosphate; Hydrogen Ion; Isopentadecanoyl-CoA; Isotridecanoyl-CoA; LysoPA(i-13:0/0:0); NAD; NADH; PA(i-13:0/i-15:0); PG(16:0/16:0); PGP(i-13:0/i-15:0); Phosphate; Pyrophosphate; Water

Reactions among these elements
1. Dihydroxyacetone phosphate + NADH => Glycerol 3-phosphate + NAD; catalysed by Glycerol-3-phosphate dehydrogenase [NAD(+)], cytoplasmic (GPD1)
2. Isotridecanoyl-CoA + Glycerol 3-phosphate => Coenzyme A + LysoPA(i-13:0/0:0); catalysed by Glycerol-3-phosphate acyltransferase (GPAM)
3. LysoPA(i-13:0/0:0) + Isopentadecanoyl-CoA => PA(i-13:0/i-15:0) + Coenzyme A; catalysed by 1-Acyl-sn-glycerol-3-phosphate acyltransferase epsilon (AGPAT5)
4. Cytidine triphosphate + PA(i-13:0/i-15:0) => Pyrophosphate + CDP-DG(i-13:0/i-15:0); catalysed by Phosphatidate cytidylyltransferase 2 (CDS2)
5. CDP-DG(i-13:0/i-15:0) + Glycerol 3-phosphate => PGP(i-13:0/i-15:0) + Cytidine monophosphate; catalysed by CDP-diacylglycerol--glycerol-3-phosphate 3-phosphatidyltransferase, mitochondrial (PGS1)

References
PMID 16678169, PMID 21173190, PMID 22409430, PMID 16460752